One subsystem of Lactobacillus collinoides DSM 20515 = JCM 1123 (Tjmoutinho/Lactobacillus), a genome-scale metabolic model of Secundilactobacillus collinoides DSM 20515 = JCM 1123: 3 reactions and 2 genes.
The model file names no subsystems; reactions are grouped by the subsystem or pathway that their identifiers have in BiGG, VMH, KEGG or MetaCyc, so a group may be only a fragment of its pathway.

reaction | equation | compartment | EC | gene rule | PMID
rxn03921 | H2O + NAD + 1-Hydroxy-2-naphthaldehyde <-> NADH + 2 H+ + 1-Hydroxy-2-naphthoate | cytosol | 1.2.1.- | 1423733_._3_._peg_._961 | -
rxn07609 | H2O + 2-Hydroxy-6-oxo-6-(2-carboxyphenyl)-hexa-2,4-dienoate <-> H+ + Oxopent-4-enoate + Phthalate | cytosol | 3.7.1.- | 1423733_._3_._peg_._3984 | -
2-formylbenzoate:NAD+ oxidoreductase | H2O + NAD + o-Formylbenzoic acid <-> NADH + 2 H+ + Phthalate | cytosol | 1.2.1.78 | 1423733_._3_._peg_._961 | -

Genes: 1423733_._3_._peg_._961, 1423733_._3_._peg_._3984

Subsystem: Polycyclic aromatic hydrocarbon degradation